One subsystem of Path2Models BMID000000141276, a genome-scale metabolic model of Pyrococcus furiosus (strain ATCC 43587 / DSM 3638 / JCM 8422 / Vc1): 2 reactions and 2 genes.
The model assigns no subsystems; reactions are grouped by the KEGG pathway of their KEGG reaction, so a group may be only a fragment of its pathway. Arrows are two-way because the pipeline did not curate directions.

reaction | equation | compartment | EC | gene rule | PMID
R07763 | H(+) + 3-Oxostearoyl-[acp] + NADPH <=> 3-Hydroxyoctadecanoyl-[acp] + NADP(+) | intracellular | 1.1.1.100 | PF_RS00760 [PF0149] or PF_RS09595 [PF1899] | -
R07759 | H(+) + 3-oxooctadecanoyl-CoA(4-) + NADPH <=> 3-hydroxyoctadecanoyl-CoA(4-) + NADP(+) | intracellular | 1.1.1.-, 1.1.1.211, 1.1.1.330 | PF_RS00760 [PF0149] or PF_RS09595 [PF1899] | -

Subsystem: Biosynthesis of unsaturated fatty acids